AGORA2 Providencia stuartii ATCC 25827: Vitamin B6 metabolism
Organism: Providencia stuartii ATCC 25827
13 reactions and 15 genes.
Reactions are grouped by the subsystem they have in other AGORA2 strains.

- D-Erythrose 4-phosphate + H2O + NAD+ <=> 4-Phospho-D-erythronate + 2 H+ + NADH in the cytoplasm. Erythrose 4-phosphate dehydrogenase (EC 1.2.1.72), encoded by 471874.6.peg.1932 or 471874.6.peg.4246.
- 4-Phospho-D-erythronate + NAD+ <=> H+ + NADH + 2-Oxo-3-hydroxy-4-phosphobutanoate in the cytoplasm. Erythronate 4-phosphate (4per) dehydrogenase (EC 1.1.1.290), encoded by 471874.6.218_4.peg or 471874.6.2282_3.peg.
- L-glutamate + 2-Oxo-3-hydroxy-4-phosphobutanoate <=> 2-Oxoglutarate + O-Phospho-4-hydroxy-L-threonine in the cytoplasm. O-Phospho-4-hydroxy-L-threonine:2-oxoglutarate aminotransferase (EC 2.6.1.52), encoded by 471874.6.976.peg.
- H2O + O-Phospho-4-hydroxy-L-threonine => 4-Hydroxy-L-threonine + phosphate in the cytoplasm. 4-Hydroxy-L-threonine synthase (EC 4.2.3.1), encoded by 471874.6.peg.4061.
- 1-deoxy-D-xylulose 5-phosphate + NAD+ + O-Phospho-4-hydroxy-L-threonine => CO2 + 2 H2O + H+ + NADH + Pyridoxine 5-phosphate + phosphate in the cytoplasm. Pyridoxine 5-phosphate synthase (EC 2.6.99.2), encoded by 471874.6.peg.2392.
- O2 + Pyridoxine 5-phosphate => Hydrogen peroxide + Pyridoxal 5-phosphate in the cytoplasm. Pyridoxine 5-Phosphate Oxidase (EC 1.4.3.5), encoded by 471874.6.1497.peg.
- NAD+ + Pyridoxine 5-phosphate => H+ + NADH + Pyridoxal 5-phosphate in the cytoplasm. pyridoxine 5-phosphate oxidase (anaerboic (EC 1.4.3.5), encoded by 471874.6.peg.1497.
- NAD+ + O-Phospho-4-hydroxy-L-threonine <=> 2-Amino-3-oxo-4-phosphonooxybutyrate + H+ + NADH in the cytoplasm. NAD-dependent threonine 4-phosphate dehydrogenase (EC 1.1.1.262), encoded by 471874.6.3472_6.peg.
- 3-Amino-2-oxopropyl phosphate + 1-deoxy-D-xylulose 5-phosphate => 2 H2O + H+ + Pyridoxine 5-phosphate + phosphate in the cytoplasm. pyridoxine 5-phosphate synthase (EC 2.6.99.2), encoded by 471874.6.2392.peg.
- ATP + Pyridoxamine => ADP + H+ + Pyridoxamine 5-phosphate in the cytoplasm. Pyridoxamine Kinase (EC 2.7.1.35), encoded by 471874.6.peg.1499 or 471874.6.peg.1635.
- H2O + O2 + Pyridoxamine 5-phosphate => Hydrogen peroxide + Ammonium + Pyridoxal 5-phosphate in the cytoplasm. Pyridoxamine 5-Phosphate Oxidase (EC 1.4.3.5), encoded by 471874.6.peg.1497.
- ATP + Pyridoxal => ADP + H+ + Pyridoxal 5-phosphate in the cytoplasm. Pyridoxal Kinase (EC 2.7.1.35), encoded by 471874.6.1499_11.peg or 471874.6.1635_11.peg.
- ATP + Pyridoxine => ADP + H+ + Pyridoxine 5-phosphate in the cytoplasm. Pyridoxine Kinase (EC 2.7.1.35), encoded by 471874.6.peg.1499 or 471874.6.peg.1635.

Genes: 471874.6.peg.4061, 471874.6.peg.1932, 471874.6.peg.4246, 471874.6.976.peg, 471874.6.1497.peg, 471874.6.peg.1497, 471874.6.peg.2392, 471874.6.2392.peg, 471874.6.218_4.peg, 471874.6.2282_3.peg, 471874.6.3472_6.peg, 471874.6.peg.1499, 471874.6.peg.1635, 471874.6.1499_11.peg, 471874.6.1635_11.peg